One subsystem of 1496.5994.PATRIC.KEGGprot.bhi (csbl/cdifficile_diet_interactions), a genome-scale metabolic model of an organism or community that the file does not name: 17 reactions and 25 genes.
The model file names no subsystems; reactions are grouped by the subsystem or pathway that their identifiers have in BiGG, VMH, KEGG or MetaCyc, so a group may be only a fragment of its pathway.
The model names genes by KEGG entries, such as palb:EJC50_28960. These are probably homologs, not this organism's own genes.

1. Atp:D-Glucosamine 6-Phosphotransferase, EC 2.7.1.1, 2.7.1.8
   GLUM + ATP <-> ADP + H+ + D-Glucosamine phosphate  (cytosol)
   Genes: palb:EJC50_28960 or soh:D1869_12900

2. N-Acetyl-D-glucosamine-6-phosphate amidohydrolase, EC 3.5.1.25
   N-Acetyl-D-glucosamine 6-phosphate + H2O <-> D-Glucosamine phosphate + Acetate  (cytosol)
   Genes: mrub:DEO27_009135 or tto:Thethe_02000 or cdc:CD196_0886 or cdf:CD630_34530

3. D-Glucosamine-6-Phosphate Aminohydrolase (Ketol Isomerizing), EC 3.5.99.6
   H2O + D-Glucosamine phosphate <-> NH3 + 6-O-phosphonato-beta-D-fructofuranose  (cytosol)
   Genes: cdf:CD630_10110

4. Phosphoglucosamine Mutase, EC 5.4.2.10
   D-Glucosamine phosphate <-> D-Glucosamine1-phosphate  (cytosol)
   Genes: cdf:CD630_01190

5. Glucosamine-1-Phosphate N-Acetyltransferase, EC 2.3.1.157
   D-Glucosamine1-phosphate + Acetyl-CoA -> CoA + H+ + N-Acetyl-D-glucosamine1-phosphate  (cytosol)
   Genes: cdf:CD630_35150

6. Udp-N-Acetylglucosamine Diphosphorylase, EC 2.7.7.23
   N-Acetyl-D-glucosamine1-phosphate + UTP <-> PPi + UDP-N-acetylglucosamine  (cytosol)
   Genes: cdf:CD630_35150

7. Udp-N-Acetylglucosamine Hydro-Lyase (Inverting; Udp-2-Acetamido-2,6-Dideoxy-Beta-L-Arabino-Hexos-4-Ulose-Forming), EC 4.2.1.115
   UDP-N-acetylglucosamine -> UDP-2-acetamido-2,6-dideoxy-beta-L-arabino-4-hexulose + H2O  (cytosol)
   Genes: gah:GAH_01467

8. Phosphoenolpyruvate:Udp-N-Acetyl-D-Glucosamine 1-Carboxyvinyl-Transferase, EC 2.5.1.7
   UDP-N-acetylglucosamine + Phosphoenolpyruvate -> UDP-N-acetylglucosamine enolpyruvate + Phosphate  (cytosol)
   Genes: sox:TM7x_02965 or pdc:CDIF630_00239

9. UDP-N-acetylmuramate:NADP+ oxidoreductase, EC 1.1.1.158, 1.3.1.98
   NADP + UDP-MurNAc <-> NADPH + H+ + UDP-N-acetylglucosamine enolpyruvate  (cytosol)
   Genes: cdf:CD630_34020

10. UDP-N-acetylmuramate:NADP+ oxidoreductase, EC 1.1.1.158, 1.3.1.98
   UDP-MurNAc + NAD <-> NADH + H+ + UDP-N-acetylglucosamine enolpyruvate  (cytosol)
   Genes: cdf:CD630_34020

11. UDP-N-acetyl-D-glucosamine 2-epimerase, EC 5.1.3.14
   UDP-N-acetylglucosamine <-> UDP-N-acetyl-D-mannosamine  (cytosol)
   Genes: cdf:CD630_10330

12. Protein-N(pai)-phosphohistidine:sugar N(pai)-phosphotransferase, EC 2.7.1.69
   N-Acetylmuramate + Protein N-pros-phosphohistidine <-> Protein histidine + 2-acetamido-3-O-[(1R)-1-carboxylatoethyl]-2-deoxy-6-O-phosphonato-beta-D-glucopyranose  (cytosol)
   Genes: cdf:CD630_30270 or pdc:CDIF630_03341 or cdc:CD196_2357 or cdf:CD630_31030

13. Protein-N(pai)-phosphohistidine:sugar N(pai)-phosphotransferase, EC 2.7.1.69
   N-Acetyl-beta-D-glucosamine + Protein N-pros-phosphohistidine <-> N-Acetyl-D-glucosamine 6-phosphate + Protein histidine  (cytosol)
   Genes: cdc:CD196_2881

14. N-Acetyl-D-glucosamine 6-phosphate 2-epimerase, EC 5.1.3.9
   N-Acetyl-D-glucosamine 6-phosphate <-> N-Acetylmannosamine 6-phosphate  (cytosol)
   Genes: cdf:CD630_22410 or len:LEP3755_23670 or noe:CLI64_15455

15. N-Acetylmuramate 6-Phosphate Hydro-Lyase (N-Acetyl-D-Glucosamine 6-Phosphate Forming), EC 4.2.1.126
   2-acetamido-3-O-[(1R)-1-carboxylatoethyl]-2-deoxy-6-O-phosphonato-beta-D-glucopyranose + H2O <-> D-Lactate + N-Acetyl-D-glucosamine 6-phosphate  (cytosol)
   Genes: cdf:CD630_30460

16. N-Acetylneuraminate pyruvate-lyase (N-acetyl-D-mannosamine-forming), EC 4.1.3.3
   5-acetamido-3,5-dideoxy-D-glycero-beta-D-galacto-non-2-ulopyranosonate <-> N-Acetyl-D-mannosamine + Pyruvate  (cytosol)
   Genes: cdf:CD630_22400

17. chitobiose N-acetylglucosaminohydrolase, EC 3.2.1.52
   Chitobiose + H2O <-> 2 N-Acetyl-beta-D-glucosamine  (cytosol)
   Genes: abra:BN85314460

Genes: mrub:DEO27_009135, tto:Thethe_02000, cdc:CD196_0886, cdf:CD630_34530, gah:GAH_01467, cdf:CD630_22410, len:LEP3755_23670, noe:CLI64_15455, cdf:CD630_30460, sox:TM7x_02965, pdc:CDIF630_00239, palb:EJC50_28960, soh:D1869_12900, cdf:CD630_35150, cdf:CD630_10110, cdf:CD630_30270, pdc:CDIF630_03341, cdc:CD196_2357, cdf:CD630_31030, cdf:CD630_22400, cdf:CD630_01190, cdf:CD630_10330, cdf:CD630_34020, cdc:CD196_2881, abra:BN85314460

Subsystem: Amino sugar and nucleotide sugar metabolism